Lactobacillus salivarius strain DSM 20492 (Tjmoutinho/Lactobacillus): Exchange and demand reactions
Organism: Ligilactobacillus salivarius
85 reactions.

Boundary reactions, extracellular, both ways: H+; L-methionine R-oxide; Pb; Glycine; L-alanylglycine; ala-L-Thr-L; ala-L-glu-L; Salicin; Cd2+; GLUM; D-Fructose; H2O; L-Glutamate; Na+; Cu2+; Glycerol-3-phosphate; D-Mannitol; Cys-Gly; NH3; Maltose; Glycerol; Gly-Met; Phosphate; L-Methionine; Zn2+; ala-L-asp-L; Sucrose; Dulcose; Gly-Phe; D-Serine; L-Serine; D-Methionine; N-Acetyl-D-glucosamine; Gly-Cys; Ursin; XAN; Gly-Gln; Riboflavin; Sorbitol; D-Alanine; Mg; L-Malate; D-Mannose; L-Lysine; Gly-Tyr; fe3; Mn2+; Co2+; L-Methionine S-oxide; Cl-; 2-Oxoglutarate; Hg2+; Ala-Leu; gly-asp-L; D-Glucose; TRHL; HYXN; gly-pro-L; Gly-Leu; BIOT; O2; gly-glu-L; Ala-Gln; Uracil; met-L-ala-L; gly-asn-L; K+; Ala-His; CELB; CO2; Folate; Thiamin; Ca2+; Sulfate; Menaquinone 7; Spermidine; ocdca; Heme; L-Tryptophan; Lanosterol; L-Valine; L-Isoleucine; PAN; Nicotinamide ribonucleotide.

Boundary reactions, cytosol, both ways: Biomass.